Path2Models BMID000000142534: Aflatoxin biosynthesis
Organism: Enterobacter cloacae subsp. dissolvens SDM
1 reaction and 4 genes.
The model assigns no subsystems; reactions are grouped by the KEGG pathway of their KEGG reaction, so a group may be only a fragment of its pathway. Arrows are two-way because the pipeline did not curate directions.

reaction | equation | compartment | EC | gene rule | PMID
Acetyl-CoA:carbon-dioxide ligase (ADP-forming) | H(+) + malonyl-CoA(5-) + ADP + phosphate <=> acetyl-CoA(4-) + ATP + bicarbonate | intracellular | 6.4.1.2 | A3UG_04140 or A3UG_16210 or A3UG_20580 or A3UG_20585 | -

Genes: A3UG_04140, A3UG_16210, A3UG_20580, A3UG_20585